Pathway: Biosynthesis of secondary metabolites - Cystobacter fuscus (part 3 of 3)
KEGG pathway cfus01110
Organism: Cystobacter fuscus (Prokaryotes > Bacteria > Myxococcota > Cystobacter)
Genes are placed on KEGG's reference pathway by orthology. The organism may not use every step.

Further reactions:
Phosphatidylethanolamine <=> 1,2-Diacyl-sn-glycerol. CDP-ethanolamine + 1,2-Diacyl-sn-glycerol <=> CMP + Phosphatidylethanolamine (R02057, EC 2.7.8.1). Catalysed by ethanolaminephosphotransferase: CYFUS_007546.
ADP <=> ATP. ATP + NDP <=> ADP + Nucleoside triphosphate (R00331, EC 2.7.4.6). Catalysed by nucleoside-diphosphate kinase: CYFUS_004562.
L-Glutamate 5-semialdehyde <=> L-Glutamyl 5-phosphate. L-Glutamate 5-semialdehyde + Orthophosphate + NADP+ <=> L-Glutamyl 5-phosphate + NADPH + H+ (R03313, EC 1.2.1.41). Catalysed by glutamate-5-semialdehyde dehydrogenase: CYFUS_001782.
N-Acetyl-L-glutamate 5-semialdehyde <=> N-Acetyl-L-glutamate 5-phosphate. N-Acetyl-L-glutamate 5-semialdehyde + Orthophosphate + NADP+ <=> N-Acetyl-L-glutamate 5-phosphate + NADPH + H+ (R03443, EC 1.2.1.38). Catalysed by N-acetyl-gamma-glutamyl-phosphate reductase: CYFUS_005529.
N-Methylputrescine <=> 1-Methylpyrrolinium. N-Methylputrescine + Oxygen + H+ <=> 1-Methylpyrrolinium + Hydrogen peroxide + Ammonia (R04027, EC 1.4.3.21). Catalysed by primary-amine oxidase: CYFUS_001282.
S-Adenosylmethioninamine + Putrescine <=> Spermidine. S-Adenosylmethioninamine + Putrescine <=> 5'-Methylthioadenosine + Spermidine (R01920, EC 2.5.1.16). Catalysed by spermidine synthase: CYFUS_001122, CYFUS_001123, CYFUS_001642, CYFUS_004432, CYFUS_005607, CYFUS_008939.
sn-Glycerol 3-phosphate <=> Glycerone phosphate. sn-Glycerol 3-phosphate + NAD+ <=> Glycerone phosphate + NADH + H+ (R00842, EC 1.1.1.94). Catalysed by glycerol-3-phosphate dehydrogenase (NAD(P)+): CYFUS_001945.
sn-Glycerol 3-phosphate <=> Glycerone phosphate. sn-Glycerol 3-phosphate + NADP+ <=> Glycerone phosphate + NADPH + H+ (R00844, EC 1.1.1.94). Catalysed by glycerol-3-phosphate dehydrogenase (NAD(P)+): CYFUS_001945.
sn-Glycerol 3-phosphate <=> Glycerone phosphate. sn-Glycerol 3-phosphate + FAD <=> Glycerone phosphate + FADH2 (R00848, EC 1.1.5.3). Catalysed by glycerol-3-phosphate dehydrogenase: CYFUS_000340.
sn-Glycerol 3-phosphate <=> 1-Acyl-sn-glycerol 3-phosphate. sn-Glycerol 3-phosphate + Acyl-CoA <=> 1-Acyl-sn-glycerol 3-phosphate + CoA (R00851, EC 2.3.1.15). Catalysed by glycerol-3-phosphate O-acyltransferase: CYFUS_004175; glycerol-3-phosphate O-acyltransferase / dihydroxyacetone phosphate acyltransferase: CYFUS_008021.
sn-Glycerol 3-phosphate <=> 1-Acyl-sn-glycerol 3-phosphate. Acyl phosphate + sn-Glycerol 3-phosphate <=> 1-Acyl-sn-glycerol 3-phosphate + Orthophosphate (R12241, EC 2.3.1.275). Catalysed by acyl phosphate:glycerol-3-phosphate acyltransferase: CYFUS_002138.
D-Ribulose 5-phosphate <=> D-Xylulose 5-phosphate (R01529, EC 5.1.3.1). Catalysed by ribulose-phosphate 3-epimerase: CYFUS_008608.
2-Polyprenyl-6-methoxy-1,4-benzoquinone <=> 2-Polyprenyl-3-methyl-6-methoxy-1,4-benzoquinone. 2-Polyprenyl-6-methoxy-1,4-benzoquinone + S-Adenosyl-L-methionine <=> 2-Polyprenyl-3-methyl-6-methoxy-1,4-benzoquinone + S-Adenosyl-L-homocysteine (R08774). Catalysed by demethylmenaquinone methyltransferase / 2-methoxy-6-polyprenyl-1,4-benzoquinol methylase: CYFUS_004545.
D-Fructose 6-phosphate <=> D-Fructose 1,6-bisphosphate. ATP + D-Fructose 6-phosphate <=> ADP + D-Fructose 1,6-bisphosphate (R00756, EC 2.7.1.11). Catalysed by ATP-dependent phosphofructokinase / diphosphate-dependent phosphofructokinase: CYFUS_001759, CYFUS_008786.
D-Fructose 1,6-bisphosphate <=> Glycerone phosphate + D-Glyceraldehyde 3-phosphate (R01068, EC 4.1.2.13). Catalysed by fructose-bisphosphate aldolase, class I: CYFUS_005143, CYFUS_007181.
D-Glyceraldehyde 3-phosphate <=> Glycerone phosphate (R01015, EC 5.3.1.1). Catalysed by triosephosphate isomerase (TIM): CYFUS_003366.
D-Glyceraldehyde 3-phosphate <=> 3-Phospho-D-glyceroyl phosphate. D-Glyceraldehyde 3-phosphate + Orthophosphate + NAD+ <=> 3-Phospho-D-glyceroyl phosphate + NADH + H+ (R01061, EC 1.2.1.12). Catalysed by glyceraldehyde 3-phosphate dehydrogenase (phosphorylating): CYFUS_003364.
D-Glyceraldehyde 3-phosphate + D-Fructose 6-phosphate <=> D-Erythrose 4-phosphate + D-Xylulose 5-phosphate. D-Fructose 6-phosphate + D-Glyceraldehyde 3-phosphate <=> D-Erythrose 4-phosphate + D-Xylulose 5-phosphate (R01067, EC 2.2.1.1). Catalysed by transketolase: CYFUS_009678.
D-Glyceraldehyde 3-phosphate + Sedoheptulose 7-phosphate <=> D-Xylulose 5-phosphate + D-Ribose 5-phosphate. Sedoheptulose 7-phosphate + D-Glyceraldehyde 3-phosphate <=> D-Ribose 5-phosphate + D-Xylulose 5-phosphate (R01641, EC 2.2.1.1). Catalysed by transketolase: CYFUS_009678.
D-Ribose 5-phosphate <=> 5-Phospho-alpha-D-ribose 1-diphosphate. ATP + D-Ribose 5-phosphate <=> AMP + 5-Phospho-alpha-D-ribose 1-diphosphate (R01049, EC 2.7.6.1). Catalysed by ribose-phosphate pyrophosphokinase: CYFUS_000458, CYFUS_006893.
D-Ribose 5-phosphate <=> D-Ribulose 5-phosphate (R01056, EC 5.3.1.6). Catalysed by ribose 5-phosphate isomerase A: CYFUS_001412; ribose 5-phosphate isomerase B: CYFUS_003473.
D-Glyceraldehyde 3-phosphate + Sedoheptulose 7-phosphate <=> D-Erythrose 4-phosphate + D-Fructose 6-phosphate. Sedoheptulose 7-phosphate + D-Glyceraldehyde 3-phosphate <=> D-Erythrose 4-phosphate + D-Fructose 6-phosphate (R08575, EC 2.2.1.2). Catalysed by transaldolase: CYFUS_008248.
D-Fructose 6-phosphate <=> D-Fructose 1,6-bisphosphate. Diphosphate + D-Fructose 6-phosphate <=> Orthophosphate + D-Fructose 1,6-bisphosphate (R00764, EC 2.7.1.90). Catalysed by ATP-dependent phosphofructokinase / diphosphate-dependent phosphofructokinase: CYFUS_001759, CYFUS_008786.
L-2-Aminoadipate <=> 2-Oxoadipate. L-2-Aminoadipate + 2-Oxoglutarate <=> 2-Oxoadipate + L-Glutamate (R01939, EC 2.6.1.39). Catalysed by 2-aminoadipate transaminase: CYFUS_001120.
2-Oxoadipate <=> Glutaryl-CoA. 2-Oxoadipate + CoA + NAD+ <=> Glutaryl-CoA + CO2 + NADH + H+ (R01933, EC 1.2.1.-). Catalysed by dihydrolipoyl dehydrogenase: CYFUS_003754; 2-oxoglutarate dehydrogenase E2 component (dihydrolipoamide succinyltransferase): CYFUS_008455.
Indole <=> L-Tryptophan. L-Serine + Indole <=> L-Tryptophan + H2O (R00674, EC 4.2.1.20). Catalysed by tryptophan synthase alpha chain: CYFUS_008486; tryptophan synthase beta chain: CYFUS_008485; tryptophan synthase beta chain: CYFUS_001258, CYFUS_004693.
S-Adenosyl-L-methionine <=> S-Adenosylmethioninamine. S-Adenosyl-L-methionine + H+ <=> S-Adenosylmethioninamine + CO2 (R00178, EC 4.1.1.50). Catalysed by S-adenosylmethionine decarboxylase: CYFUS_001638.
L-Arginine <=> Agmatine. L-Arginine <=> Agmatine + CO2 (R00566, EC 4.1.1.19). Catalysed by arginine decarboxylase: CYFUS_003294.
Agmatine <=> Putrescine. Agmatine + H2O <=> Putrescine + Urea (R01157, EC 3.5.3.11). Catalysed by agmatinase: CYFUS_001293, CYFUS_005809.
Propanoyl-CoA <=> (S)-Methylmalonyl-CoA. ATP + Propanoyl-CoA + HCO3- <=> ADP + Orthophosphate + (S)-Methylmalonyl-CoA (R01859, EC 6.4.1.3). Catalysed by propionyl-CoA carboxylase beta subunit: CYFUS_001471.
Prephenate <=> 3-(4-Hydroxyphenyl)pyruvate. Prephenate + NAD+ <=> 3-(4-Hydroxyphenyl)pyruvate + CO2 + NADH + H+ (R01728, EC 1.3.1.12). Catalysed by prephenate dehydrogenase: CYFUS_001100.
Isocitrate <=> 2-Oxoglutarate. Isocitrate + NAD+ <=> 2-Oxoglutarate + CO2 + NADH + H+ (R00709, EC 1.1.1.41). Catalysed by isocitrate dehydrogenase (NAD+): CYFUS_008746.
Isocitrate <=> Oxalosuccinate. Isocitrate + NADP+ <=> Oxalosuccinate + NADPH + H+ (R01899, EC 1.1.1.42). Catalysed by isocitrate dehydrogenase: CYFUS_004556.
Oxalosuccinate <=> 2-Oxoglutarate. Oxalosuccinate <=> 2-Oxoglutarate + CO2 (R00268, EC 1.1.1.42). Catalysed by isocitrate dehydrogenase: CYFUS_004556.
(S)-Malate <=> Fumarate. (S)-Malate <=> Fumarate + H2O (R01082, EC 4.2.1.2). Catalysed by fumarate hydratase, class I: CYFUS_000684; fumarate hydratase, class II: CYFUS_008849.
D-Glucose 1-phosphate <=> alpha-D-Glucose 6-phosphate (R00959, EC 5.4.2.2). Catalysed by phosphoglucomutase: CYFUS_009774; phosphomannomutase / phosphoglucomutase: CYFUS_008996.
alpha-D-Glucose 6-phosphate <=> beta-D-Glucose 6-phosphate (R02739, EC 5.3.1.9). Catalysed by glucose-6-phosphate isomerase: CYFUS_000769.
beta-D-Glucose 6-phosphate <=> D-Glucono-1,5-lactone 6-phosphate. beta-D-Glucose 6-phosphate + NADP+ <=> D-Glucono-1,5-lactone 6-phosphate + NADPH + H+ (R02736, EC 1.1.1.363, 1.1.1.49). Catalysed by glucose-6-phosphate 1-dehydrogenase: CYFUS_001257, CYFUS_007480, CYFUS_009643.
D-Glucono-1,5-lactone 6-phosphate <=> 6-Phospho-D-gluconate. D-Glucono-1,5-lactone 6-phosphate + H2O <=> 6-Phospho-D-gluconate (R02035, EC 3.1.1.31). Catalysed by 6-phosphogluconolactonase: CYFUS_007560, CYFUS_008682.
6-Phospho-D-gluconate <=> D-Ribulose 5-phosphate. 6-Phospho-D-gluconate + NADP+ <=> D-Ribulose 5-phosphate + CO2 + NADPH + H+ (R01528, EC 1.1.1.44). Catalysed by 6-phosphogluconate dehydrogenase: CYFUS_001256, CYFUS_009644.
6-Phospho-D-gluconate <=> D-Ribulose 5-phosphate. 6-Phospho-D-gluconate + NAD+ <=> D-Ribulose 5-phosphate + CO2 + NADH + H+ (R10221, EC 1.1.1.343). Catalysed by 6-phosphogluconate dehydrogenase: CYFUS_001256, CYFUS_009644.
beta-D-Glucose 6-phosphate <=> D-Glucono-1,5-lactone 6-phosphate. beta-D-Glucose 6-phosphate + NAD+ <=> D-Glucono-1,5-lactone 6-phosphate + NADH + H+ (R10907, EC 1.1.1.363). Catalysed by glucose-6-phosphate 1-dehydrogenase: CYFUS_001257, CYFUS_007480, CYFUS_009643.
alpha-D-Glucose 6-phosphate <=> beta-D-Fructose 6-phosphate (R02740, EC 5.3.1.9). Catalysed by glucose-6-phosphate isomerase: CYFUS_000769.
alpha-D-Glucose 6-phosphate <=> D-Fructose 6-phosphate (R13199, EC 5.3.1.9). Catalysed by glucose-6-phosphate isomerase: CYFUS_000769.
D-Glucose 1-phosphate <=> D-Glucose 6-phosphate (R08639, EC 5.4.2.2). Catalysed by phosphoglucomutase: CYFUS_009774; phosphomannomutase / phosphoglucomutase: CYFUS_008996.
D-Glucose 6-phosphate <=> D-Glucose. ATP + D-Glucose <=> ADP + D-Glucose 6-phosphate (R00299, EC 2.7.1.2). Catalysed by glucokinase: CYFUS_008995.
D-Gluconic acid <=> 6-Phospho-D-gluconate. ATP + D-Gluconic acid <=> ADP + 6-Phospho-D-gluconate (R01737, EC 2.7.1.12). Catalysed by gluconokinase: CYFUS_000871.
D-Glucose 6-phosphate <=> D-Fructose 6-phosphate (R00771, EC 5.3.1.9). Catalysed by glucose-6-phosphate isomerase: CYFUS_000769.
1D-myo-Inositol 3-phosphate <=> myo-Inositol. 1D-myo-Inositol 3-phosphate + H2O <=> myo-Inositol + Orthophosphate (R01187, EC 3.1.3.25). Catalysed by myo-inositol-1(or 4)-monophosphatase: CYFUS_002426, CYFUS_002581.
Starch <=> D-Glucose 1-phosphate. Starch + Orthophosphate <=> Amylose + D-Glucose 1-phosphate (R02111, EC 2.4.1.1). Catalysed by glycogen phosphorylase: CYFUS_008099; 4-alpha-glucanotransferase: CYFUS_000818, CYFUS_008900.
Starch <=> Maltose + Dextrin. Starch <=> Dextrin + Maltose (R02112, EC 3.2.1.1, 3.2.1.133). Catalysed by alpha-amylase: CYFUS_001925, CYFUS_003156, CYFUS_007684, CYFUS_009255; cyclomaltodextrinase / maltogenic alpha-amylase / neopullulanase: CYFUS_003100; maltose alpha-D-glucosyltransferase / alpha-amylase: CYFUS_005231.
Maltodextrin <=> Maltose. Maltodextrin + H2O <=> Maltose (R11262, EC 3.2.1.1, 3.2.1.133). Catalysed by alpha-amylase: CYFUS_001925, CYFUS_003156, CYFUS_007684, CYFUS_009255; cyclomaltodextrinase / maltogenic alpha-amylase / neopullulanase: CYFUS_003100; maltose alpha-D-glucosyltransferase / alpha-amylase: CYFUS_005231.
alpha,alpha-Trehalose <=> D-Glucose. alpha,alpha-Trehalose + H2O <=> 2 D-Glucose (R00010, EC 3.2.1.28). Catalysed by alpha,alpha-trehalase: CYFUS_005200, CYFUS_009395.
3,4-Dihydroanhydrorhodovibrin <=> 3',4'-Dihydrorhodovibrin. 3,4-Dihydroanhydrorhodovibrin + H2O <=> 3',4'-Dihydrorhodovibrin (R07528, EC 4.2.1.131). Catalysed by carotenoid 1,2-hydratase: CYFUS_001184.
L-Homoserine <=> O-Succinyl-L-homoserine. Succinyl-CoA + L-Homoserine <=> CoA + O-Succinyl-L-homoserine (R01777, EC 2.3.1.46). Catalysed by homoserine O-acetyltransferase/O-succinyltransferase: CYFUS_002784, CYFUS_008215.
O-Succinyl-L-homoserine <=> Succinate + L-Cystathionine. O-Succinyl-L-homoserine + L-Cysteine <=> L-Cystathionine + Succinate (R03260, EC 2.5.1.48). Catalysed by cystathionine gamma-synthase: CYFUS_004585, CYFUS_007363.
Succinate <=> Succinyl-CoA. ATP + Succinate + CoA <=> ADP + Orthophosphate + Succinyl-CoA (R00405, EC 6.2.1.5). Catalysed by succinyl-CoA synthetase alpha subunit: CYFUS_004561; succinyl-CoA synthetase beta subunit: CYFUS_004560.
Succinate <=> Fumarate. Quinone + Succinate <=> Hydroquinone + Fumarate (R02164, EC 1.3.5.1). Catalysed by succinate dehydrogenase flavoprotein subunit: CYFUS_004558; succinate dehydrogenase iron-sulfur subunit: CYFUS_004559; succinate dehydrogenase cytochrome b subunit: CYFUS_001427.
L-Threonine <=> Glycine. L-Threonine <=> Glycine + Acetaldehyde (R00751, EC 4.1.2.48). Catalysed by threonine aldolase: CYFUS_002114, CYFUS_006578.
L-Threonine <=> 2-Oxobutanoate. L-Threonine <=> 2-Oxobutanoate + Ammonia (R00996, EC 4.3.1.19). Catalysed by threonine dehydratase: CYFUS_008158.
gamma-Carotene <=> Chlorobactene. gamma-Carotene + 2 Acceptor <=> Chlorobactene + 2 Reduced acceptor (R07541, EC 1.3.99.39). Catalysed by carotenoid phi-ring synthase / carotenoid chi-ring synthase: CYFUS_002285.
Chlorobactene <=> Hydroxychlorobactene. Chlorobactene + H2O <=> Hydroxychlorobactene (R07543, EC 4.2.1.131). Catalysed by carotenoid 1,2-hydratase: CYFUS_001184.
(3R,2'S)-Myxol 2'-alpha-L-fucoside <=> (3S,2'S)-4-Ketomyxol 2'-alpha-L-fucoside. (3R,2'S)-Myxol 2'-alpha-L-fucoside + 2 Reduced acceptor + 2 Oxygen <=> (3S,2'S)-4-Ketomyxol 2'-alpha-L-fucoside + 2 Acceptor + 3 H2O (R07557, EC 1.14.99.64). Catalysed by beta-carotene/zeaxanthin 4-ketolase: CYFUS_008473.
beta-Citronellol <=> (R)-(+)-Citronellal. beta-Citronellol + NAD+ <=> (R)-(+)-Citronellal + NADH + H+ (R10125, EC 1.1.1.-). Catalysed by citronellol/citronellal dehydrogenase: CYFUS_002164.
Links 3'-Hydroxyechinenone and Phoenicoxanthin. 3'-Hydroxyechinenone + 2 Reduced acceptor + 2 Oxygen <=> Phoenicoxanthin + 2 Acceptor + 3 H2O (R07566, EC 1.14.99.64). Catalysed by beta-carotene/zeaxanthin 4-ketolase: CYFUS_008473.
Adonixanthin <=> Astaxanthin. Adonixanthin + 2 Reduced acceptor + 2 Oxygen <=> Astaxanthin + 2 Acceptor + 3 H2O (R07573, EC 1.14.99.64). Catalysed by beta-carotene/zeaxanthin 4-ketolase: CYFUS_008473.
3-Hydroxyechinenone <=> Phoenicoxanthin. 3-Hydroxyechinenone + 2 Reduced acceptor + 2 Oxygen <=> Phoenicoxanthin + 2 Acceptor + 3 H2O (R07567, EC 1.14.99.63). Catalysed by beta-carotene/zeaxanthin 4-ketolase: CYFUS_008473.
Zeaxanthin <=> Adonixanthin. Zeaxanthin + 2 Reduced acceptor + 2 Oxygen <=> Adonixanthin + 2 Acceptor + 3 H2O (R07571, EC 1.14.99.64). Catalysed by beta-carotene/zeaxanthin 4-ketolase: CYFUS_008473.
Links beta-Cryptoxanthin and 3'-Hydroxyechinenone. beta-Cryptoxanthin + 2 Reduced acceptor + 2 Oxygen <=> 3'-Hydroxyechinenone + 2 Acceptor + 3 H2O (R07564, EC 1.14.99.63). Catalysed by beta-carotene/zeaxanthin 4-ketolase: CYFUS_008473.
beta-Cryptoxanthin <=> 3-Hydroxyechinenone. beta-Cryptoxanthin + 2 Reduced acceptor + 2 Oxygen <=> 3-Hydroxyechinenone + 2 Acceptor + 3 H2O (R07565, EC 1.14.99.64). Catalysed by beta-carotene/zeaxanthin 4-ketolase: CYFUS_008473.
Penicillin <=> 6-Aminopenicillanate. Penicillin + H2O <=> Carboxylate + 6-Aminopenicillanate (R02170, EC 3.5.1.11). Catalysed by penicillin G amidase: CYFUS_006574.
Fe-coproporphyrin III <=> Coproporphyrin III. Fe-coproporphyrin III + 2 H+ <=> Coproporphyrin III + Fe2+ (R11329, EC 4.99.1.9). Catalysed by protoporphyrin/coproporphyrin ferrochelatase: CYFUS_002230.
Aminofructose 6-phosphate <=> Iminoerythrose 4-phosphate. Aminofructose 6-phosphate + D-Ribose 5-phosphate <=> Iminoerythrose 4-phosphate + Sedoheptulose 7-phosphate (R06590, EC 2.2.1.1). Catalysed by transketolase: CYFUS_009678.
Cadaverine <=> 5-Aminopentanal. Cadaverine + H2O + Oxygen <=> 5-Aminopentanal + Ammonia + Hydrogen peroxide (R06740, EC 1.4.3.21). Catalysed by primary-amine oxidase: CYFUS_001282.
AMP <=> ADP. ATP + AMP <=> 2 ADP (R00127, EC 2.7.4.3). Catalysed by adenylate kinase: CYFUS_004207.
IMP <=> 1-(5'-Phosphoribosyl)-5-formamido-4-imidazolecarboxamide. IMP + H2O <=> 1-(5'-Phosphoribosyl)-5-formamido-4-imidazolecarboxamide (R01127, EC 3.5.4.10). Catalysed by phosphoribosylaminoimidazolecarboxamide formyltransferase / IMP cyclohydrolase: CYFUS_003414.
IMP <=> Xanthosine 5'-phosphate. IMP + NAD+ + H2O <=> Xanthosine 5'-phosphate + NADH + H+ (R01130, EC 1.1.1.205). Catalysed by IMP dehydrogenase: CYFUS_006166.
Xanthosine 5'-phosphate <=> Xanthine. Xanthosine 5'-phosphate + Diphosphate <=> Xanthine + 5-Phospho-alpha-D-ribose 1-diphosphate (R02142, EC 2.4.2.8). Catalysed by hypoxanthine phosphoribosyltransferase: CYFUS_006888.
Xanthosine 5'-phosphate <=> Xanthosine. Xanthosine 5'-phosphate + H2O <=> Xanthosine + Orthophosphate (R02719, EC 3.1.3.5). Catalysed by 5'-nucleotidase: CYFUS_007112, CYFUS_008843, CYFUS_009233; 5'/3'-nucleotidase: CYFUS_004396; 5'-nucleotidase / UDP-sugar diphosphatase: CYFUS_003773, CYFUS_005349, CYFUS_005671, CYFUS_007142, CYFUS_009672.
Xanthosine <=> Xanthine. Xanthosine + Orthophosphate <=> Xanthine + alpha-D-Ribose 1-phosphate (R02297, EC 2.4.2.1). Catalysed by purine-nucleoside phosphorylase: CYFUS_008212.
L-Asparagine <=> L-Aspartate. L-Asparagine + H2O <=> L-Aspartate + Ammonia (R00485, EC 3.5.1.1). Catalysed by L-asparaginase: CYFUS_007055; L-asparaginase / beta-aspartyl-peptidase: CYFUS_000448.
Sulfate <=> Adenylyl sulfate. ATP + Sulfate <=> Diphosphate + Adenylyl sulfate (R00529, EC 2.7.7.4). Catalysed by sulfate adenylyltransferase subunit 1: CYFUS_006199; sulfate adenylyltransferase subunit 2: CYFUS_006200.
L-Asparagine <=> L-Aspartate. ATP + L-Aspartate + L-Glutamine + H2O <=> AMP + Diphosphate + L-Asparagine + L-Glutamate (R00578, EC 6.3.5.4). Catalysed by asparagine synthase (glutamine-hydrolysing): CYFUS_000192, CYFUS_001400, CYFUS_005572, CYFUS_007242, CYFUS_007657.
N-Acetylornithine <=> L-Ornithine. N-Acetylornithine + H2O <=> Acetate + L-Ornithine (R00669, EC 3.5.1.16). Catalysed by acetylornithine deacetylase: CYFUS_001354.
(S)-Lactate <=> Pyruvate. (S)-Lactate + NAD+ <=> Pyruvate + NADH + H+ (R00703, EC 1.1.1.27). Catalysed by L-lactate dehydrogenase: CYFUS_003096.
Ethanol <=> Acetaldehyde. Ethanol + NADP+ <=> Acetaldehyde + NADPH + H+ (R00746, EC 1.1.1.2). Catalysed by alcohol dehydrogenase (NADP+): CYFUS_005899, CYFUS_009167.
Ethanol <=> Acetaldehyde. Ethanol + NAD+ <=> Acetaldehyde + NADH + H+ (R00754, EC 1.1.1.1). Catalysed by S-(hydroxymethyl)glutathione dehydrogenase / alcohol dehydrogenase: CYFUS_001207; alcohol dehydrogenase, propanol-preferring: CYFUS_005941, CYFUS_007213; alcohol / (R,R)-butanediol / aldehyde dehydrogenase: CYFUS_002669.
5-Phosphoribosylamine <=> 5-Phospho-alpha-D-ribose 1-diphosphate. 5-Phosphoribosylamine + Diphosphate + L-Glutamate <=> L-Glutamine + 5-Phospho-alpha-D-ribose 1-diphosphate + H2O (R01072, EC 2.4.2.14). Catalysed by amidophosphoribosyltransferase: CYFUS_001459.
L-Leucine <=> 4-Methyl-2-oxopentanoate. L-Leucine + 2-Oxoglutarate <=> 4-Methyl-2-oxopentanoate + L-Glutamate (R01090, EC 2.6.1.42). Catalysed by branched-chain amino acid aminotransferase: CYFUS_006464, CYFUS_006709, CYFUS_009834.
Butanoyl-CoA <=> Crotonoyl-CoA. Butanoyl-CoA + FAD <=> FADH2 + Crotonoyl-CoA (R01175, EC 1.3.3.6, 1.3.8.1, 1.3.8.7). Catalysed by acyl-CoA oxidase: CYFUS_007913; butyryl-CoA dehydrogenase: CYFUS_005050; acyl-CoA dehydrogenase: CYFUS_001402, CYFUS_004490, CYFUS_008247.
beta-D-Glucose <=> beta-D-Glucose 6-phosphate. ATP + beta-D-Glucose <=> ADP + beta-D-Glucose 6-phosphate (R01600, EC 2.7.1.2). Catalysed by glucokinase: CYFUS_008995.
beta-D-Glucose <=> beta-D-Glucose 6-phosphate. Polyphosphate + beta-D-Glucose <=> Polyphosphate + beta-D-Glucose 6-phosphate (R02187, EC 2.7.1.63). Catalysed by polyphosphate glucokinase: CYFUS_001867.
Apo-[acyl-carrier protein] <=> Acyl-carrier protein. CoA + Apo-[acyl-carrier protein] <=> Adenosine 3',5'-bisphosphate + Acyl-carrier protein (R01625, EC 2.7.8.7). Catalysed by holo-[acyl-carrier protein] synthase: CYFUS_005663.
alpha-D-Glucose <=> alpha-D-Glucose 6-phosphate. ATP + alpha-D-Glucose <=> ADP + alpha-D-Glucose 6-phosphate (R01786, EC 2.7.1.2). Catalysed by glucokinase: CYFUS_008995.
(S)-3-Hydroxybutanoyl-CoA <=> Acetoacetyl-CoA. (S)-3-Hydroxybutanoyl-CoA + NAD+ <=> Acetoacetyl-CoA + NADH + H+ (R01975, EC 1.1.1.35). Catalysed by 3-hydroxyacyl-CoA dehydrogenase / enoyl-CoA hydratase / 3-hydroxybutyryl-CoA epimerase: CYFUS_007160.
alpha-D-Glucose <=> alpha-D-Glucose 6-phosphate. Polyphosphate + alpha-D-Glucose <=> Polyphosphate + alpha-D-Glucose 6-phosphate (R02189, EC 2.7.1.63). Catalysed by polyphosphate glucokinase: CYFUS_001867.
N-Acetylornithine <=> N-Acetyl-L-glutamate 5-semialdehyde. N-Acetylornithine + 2-Oxoglutarate <=> N-Acetyl-L-glutamate 5-semialdehyde + L-Glutamate (R02283, EC 2.6.1.11). Catalysed by acetylornithine/N-succinyldiaminopimelate aminotransferase: CYFUS_006442.
Prunasin <=> Mandelonitrile. Prunasin + H2O <=> Mandelonitrile + D-Glucose (R02558, EC 3.2.1.21). Catalysed by beta-glucosidase: CYFUS_000250, CYFUS_002006, CYFUS_002363, CYFUS_002384, CYFUS_002761, CYFUS_004656; beta-glucosidase: CYFUS_005042, CYFUS_007543, CYFUS_008615, CYFUS_009534.
Long-chain acyl-CoA <=> Long-chain alcohol. Long-chain acyl-CoA + 2 NADPH + 2 H+ <=> Long-chain alcohol + 2 NADP+ + CoA (R10104, EC 1.2.1.84). Catalysed by alcohol-forming fatty acyl-CoA reductase: CYFUS_006500.
Long-chain alcohol <=> Wax ester. Long-chain acyl-CoA + Long-chain alcohol <=> CoA + Wax ester (R13459, EC 2.3.1.75). Catalysed by wax synthase / diacylglycerol O-acyltransferase: CYFUS_001488.
(R,R)-Butane-2,3-diol <=> (R)-Acetoin. (R,R)-Butane-2,3-diol + NAD+ <=> (R)-Acetoin + NADH + H+ (R02946, EC 1.1.1.4). Catalysed by alcohol / (R,R)-butanediol / aldehyde dehydrogenase: CYFUS_002669.
Prunasin <=> Amygdalin. Prunasin + D-Glucose <=> Amygdalin + H2O (R02985, EC 3.2.1.21). Catalysed by beta-glucosidase: CYFUS_000250, CYFUS_002006, CYFUS_002363, CYFUS_002384, CYFUS_002761, CYFUS_004656; beta-glucosidase: CYFUS_005042, CYFUS_007543, CYFUS_008615, CYFUS_009534.
(S)-3-Hydroxybutanoyl-CoA <=> Crotonoyl-CoA. (S)-3-Hydroxybutanoyl-CoA <=> Crotonoyl-CoA + H2O (R03026, EC 4.2.1.150, 4.2.1.17). Catalysed by short-chain-enoyl-CoA hydratase: CYFUS_005049, CYFUS_008710; 3-hydroxyacyl-CoA dehydrogenase / enoyl-CoA hydratase / 3-hydroxybutyryl-CoA epimerase: CYFUS_007160.
(S)-2-Methylbutanoyl-CoA <=> 2-Methylbut-2-enoyl-CoA. (S)-2-Methylbutanoyl-CoA + Acceptor <=> 2-Methylbut-2-enoyl-CoA + Reduced acceptor (R03172, EC 1.3.8.1, 1.3.8.7). Catalysed by butyryl-CoA dehydrogenase: CYFUS_005050; acyl-CoA dehydrogenase: CYFUS_001402, CYFUS_004490, CYFUS_008247.
5-Phosphoribosylamine <=> 5'-Phosphoribosylglycinamide. ATP + 5-Phosphoribosylamine + Glycine <=> ADP + Orthophosphate + 5'-Phosphoribosylglycinamide (R04144, EC 6.3.4.13). Catalysed by phosphoribosylamine---glycine ligase: CYFUS_003416.
5'-Phosphoribosylglycinamide <=> 5'-Phosphoribosyl-N-formylglycinamide. 10-Formyltetrahydrofolate + 5'-Phosphoribosylglycinamide <=> Tetrahydrofolate + 5'-Phosphoribosyl-N-formylglycinamide (R04325, EC 2.1.2.2). Catalysed by phosphoribosylglycinamide formyltransferase 1: CYFUS_003229.
5'-Phosphoribosyl-N-formylglycinamide <=> 2-(Formamido)-N1-(5'-phosphoribosyl)acetamidine. ATP + 5'-Phosphoribosyl-N-formylglycinamide + L-Glutamine + H2O <=> ADP + Orthophosphate + 2-(Formamido)-N1-(5'-phosphoribosyl)acetamidine + L-Glutamate (R04463, EC 6.3.5.3). Catalysed by phosphoribosylformylglycinamidine synthase: CYFUS_006316.
2-(Formamido)-N1-(5'-phosphoribosyl)acetamidine <=> Aminoimidazole ribotide. ATP + 2-(Formamido)-N1-(5'-phosphoribosyl)acetamidine <=> ADP + Orthophosphate + Aminoimidazole ribotide (R04208, EC 6.3.3.1). Catalysed by phosphoribosylformylglycinamidine cyclo-ligase: CYFUS_003230.
Aminoimidazole ribotide <=> 5-Carboxyamino-1-(5-phospho-D-ribosyl)imidazole. ATP + Aminoimidazole ribotide + HCO3- <=> ADP + Orthophosphate + 5-Carboxyamino-1-(5-phospho-D-ribosyl)imidazole (R07404, EC 6.3.4.18). Catalysed by 5-(carboxyamino)imidazole ribonucleotide synthase: CYFUS_002813.
5-Carboxyamino-1-(5-phospho-D-ribosyl)imidazole <=> 1-(5-Phospho-D-ribosyl)-5-amino-4-imidazolecarboxylate (R07405, EC 5.4.99.18). Catalysed by 5-(carboxyamino)imidazole ribonucleotide mutase: CYFUS_002814.
1-(5-Phospho-D-ribosyl)-5-amino-4-imidazolecarboxylate <=> 1-(5'-Phosphoribosyl)-5-amino-4-(N-succinocarboxamide)-imidazole. ATP + 1-(5-Phospho-D-ribosyl)-5-amino-4-imidazolecarboxylate + L-Aspartate <=> ADP + Orthophosphate + 1-(5'-Phosphoribosyl)-5-amino-4-(N-succinocarboxamide)-imidazole (R04591, EC 6.3.2.6). Catalysed by phosphoribosylaminoimidazole-succinocarboxamide synthase: CYFUS_007718.
1-(5'-Phosphoribosyl)-5-amino-4-(N-succinocarboxamide)-imidazole <=> 1-(5'-Phosphoribosyl)-5-amino-4-imidazolecarboxamide. 1-(5'-Phosphoribosyl)-5-amino-4-(N-succinocarboxamide)-imidazole <=> Fumarate + 1-(5'-Phosphoribosyl)-5-amino-4-imidazolecarboxamide (R04559, EC 4.3.2.2). Catalysed by adenylosuccinate lyase: CYFUS_007719.
1-(5'-Phosphoribosyl)-5-amino-4-imidazolecarboxamide <=> 1-(5'-Phosphoribosyl)-5-formamido-4-imidazolecarboxamide. 10-Formyltetrahydrofolate + 1-(5'-Phosphoribosyl)-5-amino-4-imidazolecarboxamide <=> Tetrahydrofolate + 1-(5'-Phosphoribosyl)-5-formamido-4-imidazolecarboxamide (R04560, EC 2.1.2.3). Catalysed by phosphoribosylaminoimidazolecarboxamide formyltransferase / IMP cyclohydrolase: CYFUS_003414.
(2S,3S)-3-Hydroxy-2-methylbutanoyl-CoA <=> 2-Methylacetoacetyl-CoA. (2S,3S)-3-Hydroxy-2-methylbutanoyl-CoA + NAD+ <=> 2-Methylacetoacetyl-CoA + NADH + H+ (R04203, EC 1.1.1.35). Catalysed by 3-hydroxyacyl-CoA dehydrogenase / enoyl-CoA hydratase / 3-hydroxybutyryl-CoA epimerase: CYFUS_007160.
(2S,3S)-3-Hydroxy-2-methylbutanoyl-CoA <=> 2-Methylbut-2-enoyl-CoA. (2S,3S)-3-Hydroxy-2-methylbutanoyl-CoA <=> 2-Methylbut-2-enoyl-CoA + H2O (R04204, EC 4.2.1.17). Catalysed by 3-hydroxyacyl-CoA dehydrogenase / enoyl-CoA hydratase / 3-hydroxybutyryl-CoA epimerase: CYFUS_007160.
2-Octaprenyl-6-methoxy-1,4-benzoquinone <=> 2-Octaprenyl-3-methyl-6-methoxy-1,4-benzoquinone. 2-Octaprenyl-6-methoxy-1,4-benzoquinone + S-Adenosyl-L-methionine <=> 2-Octaprenyl-3-methyl-6-methoxy-1,4-benzoquinone + S-Adenosyl-L-homocysteine (R04990). Catalysed by demethylmenaquinone methyltransferase / 2-methoxy-6-polyprenyl-1,4-benzoquinol methylase: CYFUS_004545.
3,5-Dihydroxy-phenylglycine <=> 3,5-Dihydroxyphenylglyoxylate. 3,5-Dihydroxy-phenylglycine + 2-Oxoglutarate <=> 3,5-Dihydroxyphenylglyoxylate + L-Glutamate (R06634, EC 2.6.1.103). Catalysed by (S)-3,5-dihydroxyphenylglycine transaminase: CYFUS_001036, CYFUS_002910.
Lathosterol <=> 7-Dehydrocholesterol. Lathosterol + 2 Ferrocytochrome b5 + Oxygen + 2 H+ <=> 7-Dehydrocholesterol + 2 Ferricytochrome b5 + 2 H2O (R07215, EC 1.14.19.20). Catalysed by Delta7-sterol 5-desaturase: CYFUS_007448.
Diplopterol <=> Squalene. Squalene + H2O <=> Diplopterol (R07323, EC 4.2.1.129). Catalysed by squalene-hopene/tetraprenyl-beta-curcumene cyclase: CYFUS_004654.
Links Very-long-chain acyl-[acyl-carrier protein] and Very-long-chain trans-2-enoyl-[acyl-carrier protein]. Very-long-chain acyl-[acyl-carrier protein] + NAD+ <=> Very-long-chain trans-2-enoyl-[acyl-carrier protein] + NADH + H+ (R13265, EC 1.3.1.118). Catalysed by meromycolic acid enoyl-[acyl-carrier protein] reductase: CYFUS_008453.
D-Fructose <=> D-Fructose 6-phosphate. ATP + D-Fructose <=> ADP + D-Fructose 6-phosphate (R00760, EC 2.7.1.4). Catalysed by fructokinase: CYFUS_003634, CYFUS_006278, CYFUS_008553.
Sucrose <=> D-Fructose. Sucrose + H2O <=> D-Fructose + D-Glucose (R00801, EC 3.2.1.20). Catalysed by alpha-glucosidase: CYFUS_002200, CYFUS_002241, CYFUS_006206.
UDP-glucose <=> alpha,alpha'-Trehalose 6-phosphate. UDP-glucose + alpha-D-Glucose 6-phosphate <=> UDP + alpha,alpha'-Trehalose 6-phosphate (R02737, EC 2.4.1.15). Catalysed by trehalose 6-phosphate synthase/phosphatase: CYFUS_001753.
alpha,alpha'-Trehalose 6-phosphate <=> alpha,alpha-Trehalose. alpha,alpha'-Trehalose 6-phosphate + H2O <=> alpha,alpha-Trehalose + Orthophosphate (R02778, EC 3.1.3.12). Catalysed by trehalose 6-phosphate synthase/phosphatase: CYFUS_001753.
(S)-3-Methyl-2-oxopentanoic acid + Enzyme N6-(lipoyl)lysine <=> [Dihydrolipoyllysine-residue (2-methylpropanoyl)transferase] S-(2-methylbutanoyl)dihydrolipoyllysine + CO2 (R04225, EC 1.2.4.4). Catalysed by 2-oxoisovalerate dehydrogenase E1 component subunit alpha: CYFUS_005919; 2-oxoisovalerate dehydrogenase E1 component subunit beta: CYFUS_005920.
Prephytoene diphosphate <=> all-trans-Phytoene + Diphosphate (R07270, EC 2.5.1.32). Catalysed by 15-cis-phytoene synthase: CYFUS_001182.
Episterol + 2 Ferrocytochrome b5 + Oxygen + 2 H+ <=> 5,7,24(28)-Ergostatrienol + 2 Ferricytochrome b5 + 2 H2O (R07505). Catalysed by Delta7-sterol 5-desaturase: CYFUS_007448.
Enzyme N6-(dihydrolipoyl)lysine + NAD+ <=> Enzyme N6-(lipoyl)lysine + NADH + H+ (R07618, EC 1.8.1.4). Catalysed by dihydrolipoyl dehydrogenase: CYFUS_003754.
Long-chain acyl-[acyl-carrier protein] + NAD+ <=> Long-chain trans-2-enoyl-[acyl-carrier protein] + NADH + H+ (R13261, EC 1.3.1.118). Catalysed by meromycolic acid enoyl-[acyl-carrier protein] reductase: CYFUS_008453.

Other genes on the map:
CYFUS_002820: phosphate acyltransferase PlsX [K03621; EC 2.3.1.274]
CYFUS_003468: phosphate acyltransferase PlsX [K03621; EC 2.3.1.274]
CYFUS_008834: N-acetyl-gamma-glutamyl-phosphate reductase [K05829; EC 1.2.1.103, 1.2.1.106]
CYFUS_007796: hypothetical protein [K19200]
CYFUS_000466: hypothetical protein [K21162]

Modules complete in this genome:
Lysine biosynthesis, DAP aminotransferase pathway, aspartate => lysine (M00527)
Valine/isoleucine biosynthesis, pyruvate => valine / 2-oxobutanoate => isoleucine (M00019)
Cysteine biosynthesis, serine => cysteine (M00021)
Shikimate pathway, phosphoenolpyruvate + erythrose-4P => chorismate (M00022)
Tryptophan biosynthesis, chorismate => tryptophan (M00023)
C10-C20 isoprenoid biosynthesis, bacteria (M00364)
C10-C20 isoprenoid biosynthesis, archaea (M00365)
Glyoxylate cycle (M00012)
Pantothenate biosynthesis, valine/L-aspartate => pantothenate (M00119)
Threonine biosynthesis, aspartate => homoserine => threonine (M00018)
Heme biosynthesis, plants and bacteria, glutamate => heme (M00121)
C5 isoprenoid biosynthesis, mevalonate pathway (M00095)
Lycopene biosynthesis, geranylgeranyl-PP => lycopene (M00097)
Trehalose biosynthesis, D-glucose-1P => trehalose (M00565)
Leucine biosynthesis, 2-oxoisovalerate => 2-oxoisocaproate (M00432)
Siroheme biosynthesis, glutamyl-tRNA => siroheme (M00846)
dTDP-L-Rha biosynthesis, Glc-1P => dTDP-L-Rha (M00793)

Related pathways:
Glycolysis / Gluconeogenesis; Citrate cycle (TCA cycle); Pentose phosphate pathway; Ascorbate and aldarate metabolism; Steroid biosynthesis; Ubiquinone and other terpenoid-quinone biosynthesis; Arginine biosynthesis; Purine metabolism; Alanine, aspartate and glutamate metabolism; Glycine, serine and threonine metabolism; Monobactam biosynthesis; Cysteine and methionine metabolism; Valine, leucine and isoleucine degradation; Valine, leucine and isoleucine biosynthesis; Lysine biosynthesis; Penicillin and cephalosporin biosynthesis; Carbapenem biosynthesis; Prodigiosin biosynthesis; Histidine metabolism; Tryptophan metabolism; Phenylalanine, tyrosine and tryptophan biosynthesis; Novobiocin biosynthesis; Phosphonate and phosphinate metabolism; Cyanoamino acid metabolism; Starch and sucrose metabolism; Streptomycin biosynthesis; Polyketide sugar unit biosynthesis; Acarbose and validamycin biosynthesis; Glycerophospholipid metabolism; alpha-Linolenic acid metabolism; Glyoxylate and dicarboxylate metabolism; Butanoate metabolism; Riboflavin metabolism; Pantothenate and CoA biosynthesis; Porphyrin metabolism; Terpenoid backbone biosynthesis; Carotenoid biosynthesis; Sesquiterpenoid and triterpenoid biosynthesis; Biosynthesis of various plant secondary metabolites; Type I polyketide structures; Biosynthesis of siderophore group nonribosomal peptides; Biosynthesis of vancomycin group antibiotics
